Pathway: Metabolic pathways - Jatrophihabitans cynanchi (part 6 of 8)
KEGG pathway jcy01100
Organism: Jatrophihabitans cynanchi (Prokaryotes > Bacteria > Actinomycetota > Jatrophihabitans)
Derived from the reference map by orthology, which does not show that the pathway is active here.
Only part of this genome's gene assignments is listed here.

[Further reactions]
  Betaine aldehyde <=> Betaine. Betaine aldehyde + NADP+ + H2O <=> Betaine + NADPH + 2 H+ (R02566, EC 1.2.1.8). Catalysed by betaine-aldehyde dehydrogenase: M6B22_06745, M6B22_10915.
  Nitrate <=> Nitrite. Nitrate + Hydroquinone <=> Nitrite + Quinone + H2O (R09497, EC 1.7.5.1). Catalysed by nitrate reductase / nitrite oxidoreductase, alpha subunit: M6B22_08035, M6B22_14940; nitrate reductase / nitrite oxidoreductase, beta subunit: narH; nitrate reductase gamma subunit: narI.
  Starch <=> D-Glucose 1-phosphate. Starch + Orthophosphate <=> Amylose + D-Glucose 1-phosphate (R02111, EC 2.4.1.1). Catalysed by glycogen phosphorylase: glgP (M6B22_19945).
  GDP-4-dehydro-6-deoxy-D-mannose <=> GDP-L-fucose. GDP-L-fucose + NADP+ <=> GDP-4-dehydro-6-deoxy-D-mannose + NADPH + H+ (R05692, EC 1.1.1.271). Catalysed by GDP-L-fucose synthase: M6B22_10770.
  Hexadecanoic acid <=> Palmitoyl-CoA. ATP + Hexadecanoic acid + CoA <=> AMP + Palmitoyl-CoA + Diphosphate (R01280, EC 6.2.1.3). Catalysed by long-chain-fatty-acid---CoA ligase: M6B22_04420, M6B22_13555, M6B22_15840, M6B22_21230.
  Ubiquinone + NADH + H+ => Ubiquinol + NAD+. Ubiquinone + NADH + H+ + 4 H+ <=> Ubiquinol + NAD+ + 4 H+ (R11945, EC 7.1.1.2). Catalysed by NADH-quinone oxidoreductase subunit A: M6B22_09990; NADH-quinone oxidoreductase subunit B: M6B22_09985; NADH-quinone oxidoreductase subunit C: M6B22_09980; NADH-quinone oxidoreductase subunit D: M6B22_09975; NADH-quinone oxidoreductase subunit E: nuoE (M6B22_09970); NADH-quinone oxidoreductase subunit F: nuoF (M6B22_09965); NADH-quinone oxidoreductase subunit G: M6B22_09960; NADH-quinone oxidoreductase subunit H: nuoH (M6B22_09955); NADH-quinone oxidoreductase subunit I: nuoI (M6B22_09950); NADH-quinone oxidoreductase subunit J: M6B22_09945; NADH-quinone oxidoreductase subunit K: nuoK (M6B22_09940); NADH-quinone oxidoreductase subunit L: nuoL (M6B22_09935); NADH-quinone oxidoreductase subunit M: M6B22_09930; NADH-quinone oxidoreductase subunit N: nuoN (M6B22_09925).
  D-Ribose 5-phosphate <=> 5-Phospho-alpha-D-ribose 1-diphosphate. ATP + D-Ribose 5-phosphate <=> AMP + 5-Phospho-alpha-D-ribose 1-diphosphate (R01049, EC 2.7.6.1). Catalysed by ribose-phosphate pyrophosphokinase: M6B22_15090.
  D-Ribose 5-phosphate + D-Glyceraldehyde 3-phosphate + L-Glutamine <=> Pyridoxal phosphate. D-Ribose 5-phosphate + D-Glyceraldehyde 3-phosphate + L-Glutamine <=> Pyridoxal phosphate + L-Glutamate + 3 H2O + Orthophosphate (R10089, EC 4.3.3.6). Catalysed by pyridoxal 5'-phosphate synthase pdxS subunit: pdxS (M6B22_20415); pyridoxal 5'-phosphate synthase pdxT subunit: pdxT (M6B22_20425).
  2-Oxoadipate <=> Glutaryl-CoA. 2-Oxoadipate + CoA + NAD+ <=> Glutaryl-CoA + CO2 + NADH + H+ (R01933, EC 1.2.1.-). Catalysed by dihydrolipoyl dehydrogenase: lpdA.
  Malonyl-[acyl-carrier protein] + Hexadecanoyl-[acp] <=> 3-Oxostearoyl-[acp]. Hexadecanoyl-[acp] + Malonyl-[acyl-carrier protein] <=> 3-Oxostearoyl-[acp] + Acyl-carrier protein + CO2 (R07762, EC 2.3.1.179). Catalysed by 3-oxoacyl-[acyl-carrier-protein] synthase II: M6B22_18640.
  3-Oxostearoyl-[acp] <=> (3R)-3-Hydroxyoctadecanoyl-[acyl-carrier protein]. 3-Oxostearoyl-[acp] + NADPH + H+ <=> (3R)-3-Hydroxyoctadecanoyl-[acyl-carrier protein] + NADP+ (R07763, EC 1.1.1.100). Catalysed by 3-oxoacyl-[acyl-carrier protein] reductase: M6B22_05885, M6B22_10825, M6B22_11765, M6B22_17390, M6B22_17525, M6B22_20350.
  Retinol <=> Retinal. Retinol + NAD+ <=> Retinal + NADH + H+ (R02124, EC 1.1.1.1). Catalysed by alcohol dehydrogenase, propanol-preferring: M6B22_02635.
  CoA <=> Acyl-carrier protein. CoA + Apo-[acyl-carrier protein] <=> Adenosine 3',5'-bisphosphate + Acyl-carrier protein (R01625, EC 2.7.8.7). Catalysed by holo-[acyl-carrier protein] synthase: M6B22_08645.
  Hexadecanoyl-[acp] <=> Hexadecenoyl-[acyl-carrier protein]. Hexadecanoyl-[acp] + 2 Reduced ferredoxin + Oxygen + 2 H+ <=> Hexadecenoyl-[acyl-carrier protein] + 2 Oxidized ferredoxin + 2 H2O (R08161, EC 1.14.19.2). Catalysed by acyl-[acyl-carrier protein] desaturase: M6B22_01970.
  Acetoacetyl-CoA <=> Acetoacetate. Succinyl-CoA + Acetoacetate <=> Succinate + Acetoacetyl-CoA (R00410, EC 2.8.3.5). Catalysed by 3-oxoacid CoA-transferase subunit A: M6B22_10235; 3-oxoacid CoA-transferase subunit B: M6B22_10240.
  Acetoacetyl-CoA <=> Acetoacetate. ATP + Acetoacetate + CoA <=> AMP + Diphosphate + Acetoacetyl-CoA (R01357, EC 6.2.1.16). Catalysed by acetoacetyl-CoA synthetase: M6B22_13125.
  Acetoacetyl-CoA <=> (S)-3-Hydroxybutanoyl-CoA. (S)-3-Hydroxybutanoyl-CoA + NADP+ <=> Acetoacetyl-CoA + NADPH + H+ (R01976, EC 1.1.1.157). Catalysed by 3-hydroxybutyryl-CoA dehydrogenase: M6B22_06380, M6B22_06385, M6B22_19780.
  (S)-3-Hydroxybutanoyl-CoA <=> (R)-3-Hydroxybutanoyl-CoA (R03276, EC 5.1.2.3). Catalysed by 3-hydroxyacyl-CoA dehydrogenase / enoyl-CoA hydratase / 3-hydroxybutyryl-CoA epimerase: M6B22_03430.
  Butanoyl-CoA <=> Crotonoyl-CoA. Butanoyl-CoA + NADP+ <=> Crotonoyl-CoA + NADPH + H+ (R09738, EC 1.3.1.86). Catalysed by crotonyl-CoA reductase: ccrA (M6B22_19790).
  3-Oxopropanoate <=> beta-Alanine. beta-Alanine + 2-Oxoglutarate <=> 3-Oxopropanoate + L-Glutamate (R00908, EC 2.6.1.19, 2.6.1.55). Catalysed by 4-aminobutyrate aminotransferase / (S)-3-amino-2-methylpropionate transaminase / 5-aminovalerate transaminase: gabT; taurine---2-oxoglutarate transaminase: M6B22_04705.
  Propanoyl-CoA <=> Enzyme N6-(S-propyldihydrolipoyl)lysine. Propanoyl-CoA + Enzyme N6-(dihydrolipoyl)lysine <=> CoA + Enzyme N6-(S-propyldihydrolipoyl)lysine (R10998, EC 2.3.1.168). Catalysed by 2-oxoisovalerate dehydrogenase E2 component (dihydrolipoyl transacylase): M6B22_06345, M6B22_12415, M6B22_15730.
  2,5-Dichloro-4-oxohex-2-enedioate <=> 2,5-Dichloro-carboxymethylenebut-2-en-4-olide. 2,5-Dichloro-carboxymethylenebut-2-en-4-olide + H2O <=> 2,5-Dichloro-4-oxohex-2-enedioate (R06835, EC 3.1.1.45). Catalysed by carboxymethylenebutenolidase: M6B22_18020.
  L-Glutamate <=> L-Glutamine. L-Glutamine + H2O <=> L-Glutamate + Ammonia (R00256, EC 3.5.1.2, 6.3.5.5). Catalysed by carbamoyl-phosphate synthase large subunit: carB; carbamoyl-phosphate synthase small subunit: carA; phosphoribosylformylglycinamidine synthase subunit PurQ / glutaminase: purQ.
  L-Glutamate <=> D-Glutamate (R00260, EC 5.1.1.3). Catalysed by glutamate racemase: murI (M6B22_05285).
  2-Oxoglutarate <=> L-Glutamate. 2 L-Glutamate + NADP+ <=> L-Glutamine + 2-Oxoglutarate + NADPH + H+ (R00114, EC 1.4.1.13). Catalysed by glutamate synthase (NADPH) large chain: gltB; glutamate synthase (NADPH) small chain: M6B22_01155.
  L-Glutamate <=> (S)-1-Pyrroline-5-carboxylate. (S)-1-Pyrroline-5-carboxylate + NAD+ + 2 H2O <=> L-Glutamate + NADH + H+ (R00707, EC 1.2.1.88). Catalysed by 1-pyrroline-5-carboxylate dehydrogenase: pruA.
  2-Oxoglutarate <=> L-Glutamate. L-Glutamate + NAD+ + H2O <=> 2-Oxoglutarate + Ammonia + NADH + H+ (R00243, EC 1.4.1.2). Catalysed by glutamate dehydrogenase: M6B22_12245.
  (4R)-4-Hydroxy-2-oxoglutarate <=> L-erythro-4-Hydroxyglutamate. L-erythro-4-Hydroxyglutamate + 2-Oxoglutarate <=> (4R)-4-Hydroxy-2-oxoglutarate + L-Glutamate (R05052, EC 2.6.1.1). Catalysed by aspartate aminotransferase: M6B22_09090.
  L-erythro-4-Hydroxyglutamate <=> L-1-Pyrroline-3-hydroxy-5-carboxylate. L-1-Pyrroline-3-hydroxy-5-carboxylate + NAD+ + 2 H2O <=> L-erythro-4-Hydroxyglutamate + NADH + H+ (R04444, EC 1.2.1.88). Catalysed by 1-pyrroline-5-carboxylate dehydrogenase: pruA.
  L-erythro-4-Hydroxyglutamate <=> L-1-Pyrroline-3-hydroxy-5-carboxylate. L-1-Pyrroline-3-hydroxy-5-carboxylate + NADP+ + 2 H2O <=> L-erythro-4-Hydroxyglutamate + NADPH + H+ (R04445, EC 1.2.1.88). Catalysed by 1-pyrroline-5-carboxylate dehydrogenase: pruA.
  L-erythro-4-Hydroxyglutamate <=> L-4-Hydroxyglutamate semialdehyde. L-erythro-4-Hydroxyglutamate + NADH + H+ <=> L-4-Hydroxyglutamate semialdehyde + NAD+ + H2O (R05051, EC 1.2.1.88). Catalysed by 1-pyrroline-5-carboxylate dehydrogenase: pruA.
  Glyoxylate <=> Glycolate. Glycolate + Acceptor <=> Glyoxylate + Reduced acceptor (R00476, EC 1.1.99.14). Catalysed by glycolate dehydrogenase FAD-linked subunit: M6B22_08705.
  Glycine <=> L-2-Amino-3-oxobutanoic acid. Acetyl-CoA + Glycine <=> CoA + L-2-Amino-3-oxobutanoic acid (R00371, EC 2.3.1.29). Catalysed by glycine C-acetyltransferase: M6B22_03305.
  Glycine <=> L-Threonine. L-Threonine <=> Glycine + Acetaldehyde (R00751, EC 4.1.2.48). Catalysed by threonine aldolase: M6B22_04100, M6B22_19495.
  L-Threonine <=> L-2-Amino-3-oxobutanoic acid. L-Threonine + NAD+ <=> L-2-Amino-3-oxobutanoic acid + NADH + H+ (R01465, EC 1.1.1.103). Catalysed by threonine 3-dehydrogenase: tdh (M6B22_03310), M6B22_17565.
  Ammonia <=> Carbamoyl phosphate. ATP + Ammonia + HCO3- <=> ADP + Carbamoyl phosphate + H2O (R00150, EC 2.7.2.2). Catalysed by carbamate kinase: M6B22_00600.
  (S)-Lactate <=> Acetate. (S)-Lactate + Oxygen <=> Acetate + CO2 + H2O (R00319, EC 1.13.12.4). Catalysed by lactate 2-monooxygenase: M6B22_01875.
  Acetate <=> Acetyl-CoA. ATP + Acetate + CoA <=> ADP + Acetyl-CoA + Orthophosphate (R00229, EC 6.2.1.13). Catalysed by acetate---CoA ligase (ADP-forming): M6B22_17530.
  Acetate <=> Acetyl adenylate. ATP + Acetate <=> Diphosphate + Acetyl adenylate (R00316, EC 6.2.1.1). Catalysed by acetyl-CoA synthetase: M6B22_17215, acs.
  Acetyl adenylate <=> Acetyl-CoA. Acetyl adenylate + CoA <=> AMP + Acetyl-CoA (R00236, EC 6.2.1.1). Catalysed by acetyl-CoA synthetase: M6B22_17215, acs.
  Acetaldehyde <=> Acetate. Acetaldehyde + NAD+ + H2O <=> Acetate + NADH + H+ (R00710, EC 1.2.1.3). Catalysed by aldehyde dehydrogenase (NAD+): M6B22_08125, M6B22_09500, M6B22_09580, M6B22_10200.
  Acetyl phosphate <=> Acetate. Acetyl phosphate + H2O <=> Acetate + Orthophosphate (R00317, EC 3.6.1.7). Catalysed by acylphosphatase: M6B22_04650.
  L-Cysteate <=> 3-Sulfopyruvate. L-Cysteate + 2-Oxoglutarate <=> 3-Sulfopyruvate + L-Glutamate (R02433, EC 2.6.1.1). Catalysed by aspartate aminotransferase: M6B22_09090.
  D-Alanine <=> D-Alanyl-D-alanine. ATP + 2 D-Alanine <=> ADP + Orthophosphate + D-Alanyl-D-alanine (R01150, EC 6.3.2.4). Catalysed by D-alanine-D-alanine ligase: M6B22_03490.
  Pyruvate <=> Mercaptopyruvate. Mercaptopyruvate + Thioredoxin <=> Hydrogen sulfide + Pyruvate + Thioredoxin disulfide (R03105, EC 2.8.1.2). Catalysed by thiosulfate/3-mercaptopyruvate sulfurtransferase: M6B22_13210, M6B22_15895.
  Pyruvate <=> Acetate. Pyruvate + Ubiquinone + H2O <=> Acetate + Ubiquinol + CO2 (R03145, EC 1.2.5.1). Catalysed by pyruvate dehydrogenase (quinone): M6B22_18380.
  3-Sulfinylpyruvate <=> 3-Sulfino-L-alanine. 3-Sulfino-L-alanine + 2-Oxoglutarate <=> 3-Sulfinylpyruvate + L-Glutamate (R02619, EC 2.6.1.1). Catalysed by aspartate aminotransferase: M6B22_09090.
  L-Cysteine + [Enzyme]-cysteine <=> [Enzyme]-S-sulfanylcysteine. [Enzyme]-cysteine + L-Cysteine <=> [Enzyme]-S-sulfanylcysteine + L-Alanine (R07460, EC 2.8.1.7). Catalysed by cysteine desulfurase: M6B22_03895.
  Taurine <=> Sulfoacetaldehyde. Taurine + 2-Oxoglutarate <=> Sulfoacetaldehyde + L-Glutamate (R01684, EC 2.6.1.55). Catalysed by taurine---2-oxoglutarate transaminase: M6B22_04705.
  Mercaptopyruvate <=> L-Cysteine. L-Cysteine + 2-Oxoglutarate <=> Mercaptopyruvate + Glutamate (R00896, EC 2.6.1.1). Catalysed by aspartate aminotransferase: M6B22_09090.
  Phosphoenolpyruvate <=> Pyruvate. Nucleoside triphosphate + Pyruvate <=> NDP + Phosphoenolpyruvate (R02320, EC 2.7.1.40). Catalysed by pyruvate kinase: pyk.
  Phosphoenolpyruvate <=> Enolpyruvoyl-2-diphospho-5'-guanosine. Phosphoenolpyruvate + GTP <=> Enolpyruvoyl-2-diphospho-5'-guanosine + Diphosphate (R12646, EC 2.7.7.105). Catalysed by 2-phospho-L-lactate/phosphoenolpyruvate guanylyltransferase: cofC.
  Enolpyruvoyl-2-diphospho-5'-guanosine <=> Dehydro coenzyme F420-0. Enolpyruvoyl-2-diphospho-5'-guanosine + 7,8-Didemethyl-8-hydroxy-5-deazariboflavin <=> GMP + Dehydro coenzyme F420-0 (R12648, EC 2.7.8.28). Catalysed by LPPG:FO 2-phospho-L-lactate transferase: cofD.
  Dehydro coenzyme F420-0 <=> Coenzyme F420-0. Coenzyme F420-0 + FMN <=> Dehydro coenzyme F420-0 + Reduced FMN (R12720, EC 1.3.8.17). Catalysed by dehydro coenzyme F420 reductase / coenzyme F420-0:L-glutamate ligase / coenzyme F420-1:gamma-L-glutamate ligase: M6B22_07540.
  Oxaloacetate <=> L-Aspartate. L-Aspartate + H2O + Oxygen <=> Oxaloacetate + Ammonia + Hydrogen peroxide (R00357, EC 1.4.3.16). Catalysed by L-aspartate oxidase: M6B22_13940.
  Glyoxylate <=> Glycolate. Glycolate + NAD+ <=> Glyoxylate + NADH + H+ (R00717, EC 1.1.1.26, 1.1.1.29). Catalysed by glyoxylate reductase: M6B22_09585; glycerate dehydrogenase: M6B22_05850.
  2-Oxoglutarate <=> Succinyl-CoA. 2-Oxoglutarate + CoA + NAD+ <=> Succinyl-CoA + CO2 + NADH + H+ (R08549, EC 1.2.1.105). Catalysed by dihydrolipoyl dehydrogenase: lpdA; multifunctional 2-oxoglutarate metabolism enzyme: M6B22_19290.
  D-Glutamate <=> D-Glutamine. D-Glutamine + H2O <=> D-Glutamate + Ammonia (R01579, EC 3.5.1.2). Catalysed by phosphoribosylformylglycinamidine synthase subunit PurQ / glutaminase: purQ.
  5'-Methylthioadenosine <=> 5'-S-Methyl-5'-thioinosine. 5'-Methylthioadenosine + H2O <=> 5'-S-Methyl-5'-thioinosine + Ammonia (R09660, EC 3.5.4.31). Catalysed by 5-methylthioadenosine/S-adenosylhomocysteine deaminase: M6B22_10180.
  2-Methylpropanoyl-CoA <=> 2-Methylprop-2-enoyl-CoA. 2-Methylpropanoyl-CoA + Acceptor <=> 2-Methylprop-2-enoyl-CoA + Reduced acceptor (R02661, EC 1.3.8.5, 1.3.8.7). Catalysed by acyl-CoA dehydrogenase: M6B22_13905, M6B22_15555, M6B22_17380, M6B22_20330; short-chain 2-methylacyl-CoA dehydrogenase: M6B22_07950.
  2-Methylprop-2-enoyl-CoA <=> (S)-3-Hydroxyisobutyryl-CoA. 2-Methylprop-2-enoyl-CoA + H2O <=> (S)-3-Hydroxyisobutyryl-CoA (R04224, EC 4.2.1.17). Catalysed by enoyl-CoA hydratase: M6B22_03960, M6B22_16265; 3-hydroxyacyl-CoA dehydrogenase / enoyl-CoA hydratase / 3-hydroxybutyryl-CoA epimerase: M6B22_03430.
  (S)-Methylmalonate semialdehyde <=> Propanoyl-CoA. (S)-Methylmalonate semialdehyde + CoA + NAD+ <=> Propanoyl-CoA + CO2 + NADH + H+ (R00935, EC 1.2.1.27). Catalysed by malonate-semialdehyde dehydrogenase (acetylating) / methylmalonate-semialdehyde dehydrogenase: M6B22_04700.
  (S)-Methylmalonate semialdehyde <=> Methylmalonate. (S)-Methylmalonate semialdehyde + NAD+ + H2O <=> Methylmalonate + NADH + H+ (R03869, EC 1.2.1.3). Catalysed by aldehyde dehydrogenase (NAD+): M6B22_08125, M6B22_09500, M6B22_09580, M6B22_10200.
  (S)-Methylmalonate semialdehyde <=> L-3-Aminoisobutanoate. L-3-Aminoisobutanoate + 2-Oxoglutarate <=> (S)-Methylmalonate semialdehyde + L-Glutamate (R04188, EC 2.6.1.22). Catalysed by 4-aminobutyrate aminotransferase / (S)-3-amino-2-methylpropionate transaminase / 5-aminovalerate transaminase: gabT.
  2-Methylpropanoyl-CoA <=> [Dihydrolipoyllysine-residue (2-methylpropanoyl)transferase] S-(2-methylpropanoyl)dihydrolipoyllysine. 2-Methylpropanoyl-CoA + Enzyme N6-(dihydrolipoyl)lysine <=> CoA + [Dihydrolipoyllysine-residue (2-methylpropanoyl)transferase] S-(2-methylpropanoyl)dihydrolipoyllysine (R02662, EC 2.3.1.168). Catalysed by 2-oxoisovalerate dehydrogenase E2 component (dihydrolipoyl transacylase): M6B22_06345, M6B22_12415, M6B22_15730.
  D-Phenylalanine <=> Phenylpyruvate. D-Phenylalanine + H2O + Quinone <=> Phenylpyruvate + Ammonia + Hydroquinone (R01374, EC 1.4.5.1). Catalysed by D-amino-acid dehydrogenase: M6B22_05935.
  Phenylpyruvate <=> 2-Hydroxyphenylacetate. Phenylpyruvate + Oxygen <=> 2-Hydroxyphenylacetate + CO2 (R01372, EC 1.13.11.27). Catalysed by 4-hydroxyphenylpyruvate dioxygenase: hppD.
  2-Phenylacetamide <=> Phenylacetic acid. 2-Phenylacetamide + H2O <=> Phenylacetic acid + Ammonia (R02540, EC 3.5.1.4). Catalysed by amidase: M6B22_00590, M6B22_04690, M6B22_05065, M6B22_06155, M6B22_06205, M6B22_09650, M6B22_17845.
  Maleylpyruvate <=> 3-Fumarylpyruvate (R03868, EC 5.2.1.4). Catalysed by maleylpyruvate isomerase: M6B22_09900.
  L-Phenylalanine <=> 2-Phenylacetamide. L-Phenylalanine + Oxygen <=> 2-Phenylacetamide + CO2 (R00698, EC 1.11.1.21). Catalysed by catalase-peroxidase: katG (M6B22_11625).
  L-Phenylalanine <=> Phenethylamine. L-Phenylalanine <=> Phenethylamine + CO2 (R00699, EC 4.1.1.28). Catalysed by aromatic-L-amino-acid/L-tryptophan decarboxylase: M6B22_03260.
  Mandelonitrile <=> Prunasin. Prunasin + H2O <=> Mandelonitrile + D-Glucose (R02558, EC 3.2.1.21). Catalysed by beta-glucosidase: M6B22_01230, M6B22_22005; beta-glucosidase: M6B22_02200.
  Prunasin <=> Amygdalin. Prunasin + D-Glucose <=> Amygdalin + H2O (R02985, EC 3.2.1.21). Catalysed by beta-glucosidase: M6B22_01230, M6B22_22005; beta-glucosidase: M6B22_02200.
  Quercetin <=> Isoquercitrin. Isoquercitrin + H2O <=> Quercetin + beta-D-Glucose (R13065, EC 3.2.1.21). Catalysed by beta-glucosidase: M6B22_01230, M6B22_22005; beta-glucosidase: M6B22_02200.
  4-Coumaryl alcohol <=> p-Hydroxyphenyl lignin (R04007, EC 1.11.1.21). Catalysed by catalase-peroxidase: katG.
  Coniferyl alcohol <=> Guaiacyl lignin (R02596, EC 1.11.1.21). Catalysed by catalase-peroxidase: katG.
  Sinapyl alcohol <=> Syringyl lignin (R03919, EC 1.11.1.21). Catalysed by catalase-peroxidase: katG.
  Itaconate <=> Itaconyl-CoA. ATP + Itaconate + CoA <=> ADP + Orthophosphate + Itaconyl-CoA (R02404, EC 6.2.1.5). Catalysed by succinyl-CoA synthetase alpha subunit: sucD; succinyl-CoA synthetase beta subunit: sucC.
  2-Aminomuconate <=> gamma-Oxalocrotonate. 2-Aminomuconate + H2O <=> gamma-Oxalocrotonate + Ammonia (R03887, EC 3.5.99.5). Catalysed by 2-aminomuconate deaminase: M6B22_15195.
  D-Fructose 6-phosphate <=> D-Fructose 1,6-bisphosphate. Diphosphate + D-Fructose 6-phosphate <=> Orthophosphate + D-Fructose 1,6-bisphosphate (R00764, EC 2.7.1.90). Catalysed by ATP-dependent phosphofructokinase / diphosphate-dependent phosphofructokinase: M6B22_04110.
  GTP <=> Guanosine 3'-diphosphate 5'-triphosphate. ATP + GTP <=> AMP + Guanosine 3'-diphosphate 5'-triphosphate (R00429, EC 2.7.6.5). Catalysed by GTP diphosphokinase / guanosine-3',5'-bis(diphosphate) 3'-diphosphatase: M6B22_20490.
  Guanosine 3'-diphosphate 5'-triphosphate <=> Guanosine 3',5'-bis(diphosphate). Guanosine 3'-diphosphate 5'-triphosphate + H2O <=> Guanosine 3',5'-bis(diphosphate) + Orthophosphate (R03409, EC 3.6.1.11, 3.6.1.40). Catalysed by exopolyphosphatase / guanosine-5'-triphosphate,3'-diphosphate pyrophosphatase: M6B22_15460.
  Guanosine 3',5'-bis(diphosphate) <=> GDP. Guanosine 3',5'-bis(diphosphate) + H2O <=> GDP + Diphosphate (R00336, EC 3.1.7.2). Catalysed by GTP diphosphokinase / guanosine-3',5'-bis(diphosphate) 3'-diphosphatase: M6B22_20490.
  GDP <=> GTP. GTP + Pyruvate <=> GDP + Phosphoenolpyruvate (R00430, EC 2.7.1.40). Catalysed by pyruvate kinase: pyk.
  GTP <=> 3',5'-Cyclic GMP. GTP <=> 3',5'-Cyclic GMP + Diphosphate (R00434, EC 4.6.1.1). Catalysed by adenylate cyclase: M6B22_07930, M6B22_20855.
  Guanine <=> GMP. GMP + Diphosphate <=> Guanine + 5-Phospho-alpha-D-ribose 1-diphosphate (R01229, EC 2.4.2.8). Catalysed by hypoxanthine phosphoribosyltransferase: hpt (M6B22_13820).
  Xanthine <=> Xanthosine 5'-phosphate. Xanthosine 5'-phosphate + Diphosphate <=> Xanthine + 5-Phospho-alpha-D-ribose 1-diphosphate (R02142, EC 2.4.2.8). Catalysed by hypoxanthine phosphoribosyltransferase: hpt.
  Xanthosine 5'-phosphate <=> Xanthosine. Xanthosine 5'-phosphate + H2O <=> Xanthosine + Orthophosphate (R02719, EC 3.1.3.5). Catalysed by 5'-nucleotidase: M6B22_21625.
  Xanthosine <=> Xanthine. Xanthosine + Orthophosphate <=> Xanthine + alpha-D-Ribose 1-phosphate (R02297, EC 2.4.2.1). Catalysed by purine-nucleoside phosphorylase: M6B22_08085.
  dGTP <=> dGMP. dGTP + H2O <=> dGMP + Diphosphate (R01855, EC 3.6.1.-). Catalysed by XTP/dITP diphosphohydrolase: rdgB (M6B22_05240).
  dGTP <=> Deoxyguanosine. dGTP + H2O <=> Deoxyguanosine + Triphosphate (R01856, EC 3.1.5.1). Catalysed by dGTPase: M6B22_18165.
  Deoxyguanosine <=> dGMP. dGMP + H2O <=> Deoxyguanosine + Orthophosphate (R01968, EC 3.1.3.5). Catalysed by 5'-nucleotidase: M6B22_21625.
  Deoxyguanosine <=> Guanine. Deoxyguanosine + Orthophosphate <=> Guanine + 2-Deoxy-D-ribose 1-phosphate (R01969, EC 2.4.2.1). Catalysed by purine-nucleoside phosphorylase: M6B22_08085.
  Tetrahydrofolate <=> 10-Formyltetrahydrofolate. 10-Formyltetrahydrofolate + H2O <=> Formate + Tetrahydrofolate (R00944, EC 3.5.1.10). Catalysed by formyltetrahydrofolate deformylase: purU (M6B22_01920).
  Folinic acid <=> 5,10-Methenyltetrahydrofolate. ATP + Folinic acid + H+ <=> ADP + Orthophosphate + 5,10-Methenyltetrahydrofolate (R02301, EC 6.3.3.2). Catalysed by 5-formyltetrahydrofolate cyclo-ligase: M6B22_14800.
  Tetrahydrofolate <=> 10-Formyltetrahydrofolate. L-Methionyl-tRNA + 10-Formyltetrahydrofolate <=> Tetrahydrofolate + N-Formylmethionyl-tRNA (R03940, EC 2.1.2.9). Catalysed by methionyl-tRNA formyltransferase: M6B22_20805.
  Tetrahydrofolate <=> 5,10-Methenyltetrahydrofolate. 5'-Phosphoribosylglycinamide + 5,10-Methenyltetrahydrofolate + H2O <=> 5'-Phosphoribosyl-N-formylglycinamide + Tetrahydrofolate (R04326, EC 2.1.2.2). Catalysed by phosphoribosylglycinamide formyltransferase 1: purN.
  Thiosulfate <=> Sulfite. Thiosulfate + Cyanide ion <=> Sulfite + Thiocyanate (R01931, EC 2.8.1.1). Catalysed by thiosulfate/3-mercaptopyruvate sulfurtransferase: M6B22_13210, M6B22_15895.
  Adenylyl sulfate <=> P1,P4-Bis(5'-adenosyl)tetraphosphate. Adenylyl sulfate + ATP <=> Sulfate + P1,P4-Bis(5'-adenosyl)tetraphosphate (R01618, EC 2.7.7.53). Catalysed by ATP adenylyltransferase: M6B22_02230.
  AMP <=> Adenosine. ATP + Adenosine <=> ADP + AMP (R00185, EC 2.7.1.20). Catalysed by adenosine kinase: M6B22_04520.
  Adenosine <=> Adenine. Adenosine + Orthophosphate <=> Adenine + alpha-D-Ribose 1-phosphate (R01561, EC 2.4.2.1). Catalysed by purine-nucleoside phosphorylase: M6B22_08085.
  AMP <=> Adenine. AMP + Diphosphate <=> Adenine + 5-Phospho-alpha-D-ribose 1-diphosphate (R00190, EC 2.4.2.7). Catalysed by adenine phosphoribosyltransferase: M6B22_20485.
  P1,P4-Bis(5'-adenosyl)tetraphosphate <=> ADP. ADP + ATP <=> Orthophosphate + P1,P4-Bis(5'-adenosyl)tetraphosphate (R00126, EC 2.7.7.53). Catalysed by ATP adenylyltransferase: M6B22_02230.
  ATP <=> 3',5'-Cyclic AMP. ATP <=> 3',5'-Cyclic AMP + Diphosphate (R00089, EC 4.6.1.1). Catalysed by adenylate cyclase: M6B22_07930, M6B22_20855.
  dATP <=> dADP. dATP + Pyruvate <=> dADP + Phosphoenolpyruvate (R01138, EC 2.7.1.40). Catalysed by pyruvate kinase: pyk.
  dADP <=> dAMP. ATP + dAMP <=> ADP + dADP (R01547, EC 2.7.4.3). Catalysed by adenylate kinase: M6B22_08825, M6B22_12305.
  dAMP <=> Deoxyadenosine. dAMP + H2O <=> Deoxyadenosine + Orthophosphate (R02088, EC 3.1.3.5). Catalysed by 5'-nucleotidase: M6B22_21625.
  Deoxyadenosine <=> Deoxyinosine. Deoxyadenosine + H2O <=> Deoxyinosine + Ammonia (R02556, EC 3.5.4.4). Catalysed by adenosine deaminase: M6B22_08190.
  Deoxyadenosine <=> Adenine. Deoxyadenosine + Orthophosphate <=> Adenine + 2-Deoxy-D-ribose 1-phosphate (R02557, EC 2.4.2.1). Catalysed by purine-nucleoside phosphorylase: M6B22_08085.
  Methanesulfonic acid <=> Sulfite. Methanesulfonic acid + Reduced FMN + Oxygen <=> FMN + Sulfite + H2O + Formaldehyde (R10206, EC 1.14.14.34, 1.14.14.5). Catalysed by FMN reductase: M6B22_04635.
  Cob(I)yrinate a,c diamide <=> Adenosyl cobyrinate a,c diamide. Cob(I)yrinate a,c diamide + ATP <=> Adenosyl cobyrinate a,c diamide + Triphosphate (R05220, EC 2.5.1.17). Catalysed by cob(I)alamin adenosyltransferase: M6B22_19740.
  1-(5'-Phosphoribosyl)-5-amino-4-imidazolecarboxamide <=> 5-Amino-4-imidazolecarboxyamide. 1-(5'-Phosphoribosyl)-5-amino-4-imidazolecarboxamide + Diphosphate <=> 5-Amino-4-imidazolecarboxyamide + 5-Phospho-alpha-D-ribose 1-diphosphate (R04378, EC 2.4.2.7). Catalysed by adenine phosphoribosyltransferase: M6B22_20485.
  Hypoxanthine <=> Deoxyinosine. Deoxyinosine + Orthophosphate <=> Hypoxanthine + 2-Deoxy-D-ribose 1-phosphate (R02748, EC 2.4.2.1). Catalysed by purine-nucleoside phosphorylase: M6B22_08085.
  IMP <=> Hypoxanthine. IMP + Diphosphate <=> Hypoxanthine + 5-Phospho-alpha-D-ribose 1-diphosphate (R01132, EC 2.4.2.8). Catalysed by hypoxanthine phosphoribosyltransferase: hpt.
  IMP <=> GMP. IMP + Ammonia + NADP+ <=> GMP + NADPH + H+ (R01134, EC 1.7.1.7). Catalysed by GMP reductase: M6B22_21465.
  Dimethylallyl diphosphate <=> tRNA containing 6-isopentenyladenosine. Dimethylallyl diphosphate + tRNA adenine <=> Diphosphate + tRNA containing 6-isopentenyladenosine (R01122, EC 2.5.1.75). Catalysed by tRNA dimethylallyltransferase: miaA (M6B22_01460).
  3-Methyl-2-oxobutanoic acid <=> L-Valine. L-Valine + Pyruvate <=> 3-Methyl-2-oxobutanoic acid + L-Alanine (R01215, EC 2.6.1.66). Catalysed by alanine-synthesizing transaminase: M6B22_11880.
  3-Methyl-2-oxobutanoic acid <=> [Dihydrolipoyllysine-residue (2-methylpropanoyl)transferase] S-(2-methylpropanoyl)dihydrolipoyllysine. 3-Methyl-2-oxobutanoic acid + Enzyme N6-(lipoyl)lysine <=> [Dihydrolipoyllysine-residue (2-methylpropanoyl)transferase] S-(2-methylpropanoyl)dihydrolipoyllysine + CO2 (R01701, EC 1.2.4.4). Catalysed by 2-oxoisovalerate dehydrogenase E1 component subunit alpha: pdhA, M6B22_12425; 2-oxoisovalerate dehydrogenase E1 component subunit beta: M6B22_06350, M6B22_12420, M6B22_15735; 2-oxoisovalerate dehydrogenase E1 component: M6B22_05435.
  2-Oxobutanoate <=> Propanoyl-CoA. 2 Oxidized ferredoxin + 2-Oxobutanoate + CoA <=> 2 Reduced ferredoxin + Propanoyl-CoA + CO2 + 2 H+ (R01199, EC 1.2.7.1). Catalysed by pyruvate ferredoxin oxidoreductase alpha subunit: M6B22_02595; pyruvate ferredoxin oxidoreductase beta subunit: M6B22_02590; pyruvate ferredoxin oxidoreductase gamma subunit: M6B22_02600.
  2-Oxobutanoate <=> 2-(alpha-Hydroxypropyl)thiamine diphosphate. 2-Oxobutanoate + Thiamin diphosphate <=> 2-(alpha-Hydroxypropyl)thiamine diphosphate + CO2 (R10996, EC 1.2.4.4). Catalysed by 2-oxoisovalerate dehydrogenase E1 component subunit alpha: pdhA, M6B22_12425; 2-oxoisovalerate dehydrogenase E1 component subunit beta: M6B22_06350, M6B22_12420, M6B22_15735; 2-oxoisovalerate dehydrogenase E1 component: M6B22_05435.
  2-(alpha-Hydroxypropyl)thiamine diphosphate <=> Enzyme N6-(S-propyldihydrolipoyl)lysine. 2-(alpha-Hydroxypropyl)thiamine diphosphate + Enzyme N6-(lipoyl)lysine <=> Enzyme N6-(S-propyldihydrolipoyl)lysine + Thiamin diphosphate (R10997, EC 1.2.4.4). Catalysed by 2-oxoisovalerate dehydrogenase E1 component subunit alpha: pdhA, M6B22_12425; 2-oxoisovalerate dehydrogenase E1 component subunit beta: M6B22_06350, M6B22_12420, M6B22_15735; 2-oxoisovalerate dehydrogenase E1 component: M6B22_05435.
  (S)-3-Methyl-2-oxopentanoic acid <=> [Dihydrolipoyllysine-residue (2-methylpropanoyl)transferase] S-(2-methylbutanoyl)dihydrolipoyllysine. (S)-3-Methyl-2-oxopentanoic acid + Enzyme N6-(lipoyl)lysine <=> [Dihydrolipoyllysine-residue (2-methylpropanoyl)transferase] S-(2-methylbutanoyl)dihydrolipoyllysine + CO2 (R04225, EC 1.2.4.4). Catalysed by 2-oxoisovalerate dehydrogenase E1 component subunit alpha: pdhA, M6B22_12425; 2-oxoisovalerate dehydrogenase E1 component subunit beta: M6B22_06350, M6B22_12420, M6B22_15735; 2-oxoisovalerate dehydrogenase E1 component: M6B22_05435.
  (S)-2-Methylbutanoyl-CoA <=> [Dihydrolipoyllysine-residue (2-methylpropanoyl)transferase] S-(2-methylbutanoyl)dihydrolipoyllysine. (S)-2-Methylbutanoyl-CoA + Enzyme N6-(dihydrolipoyl)lysine <=> CoA + [Dihydrolipoyllysine-residue (2-methylpropanoyl)transferase] S-(2-methylbutanoyl)dihydrolipoyllysine (R03174, EC 2.3.1.168). Catalysed by 2-oxoisovalerate dehydrogenase E2 component (dihydrolipoyl transacylase): M6B22_06345, M6B22_12415, M6B22_15730.
  alpha-D-Glucose <=> D-Fructose (R00878, EC 5.3.1.5). Catalysed by xylose isomerase: xylA (M6B22_00130).
  D-Fructose <=> D-Fructose 6-phosphate. ATP + D-Fructose <=> ADP + D-Fructose 6-phosphate (R00760, EC 2.7.1.4). Catalysed by fructokinase: M6B22_18500.
  D-Fructose 1-phosphate <=> Glycerone phosphate. D-Fructose 1-phosphate <=> Glycerone phosphate + D-Glyceraldehyde (R02568, EC 4.1.2.13). Catalysed by fructose-bisphosphate aldolase, class II: M6B22_05465, fbaA; fructose-bisphosphate aldolase, class I: M6B22_15795.
  alpha-D-Glucose <=> beta-D-Glucose (R01602, EC 5.1.3.3). Catalysed by aldose 1-epimerase: M6B22_14470.
  beta-D-Glucose <=> beta-D-Glucose 6-phosphate. ATP + beta-D-Glucose <=> ADP + beta-D-Glucose 6-phosphate (R01600, EC 2.7.1.2). Catalysed by glucokinase: M6B22_04395, M6B22_08805.
  beta-D-Glucose <=> beta-D-Glucose 6-phosphate. Polyphosphate + beta-D-Glucose <=> Polyphosphate + beta-D-Glucose 6-phosphate (R02187, EC 2.7.1.63). Catalysed by polyphosphate glucokinase: M6B22_01100.
